A KEGG organism pathway
Organism: Phasianus colchicus (Ring-necked pheasant) (Eukaryotes > Animals > Birds > Galliformes)
The steps and any description are KEGG's general ones. This genome's genes are matched to them by orthology.

[Reaction sequence 1]
(1) ADP => dADP. dADP + Thioredoxin disulfide + H2O <=> Thioredoxin + ADP (R02017, EC 1.17.4.1). Catalysed by ribonucleoside-diphosphate reductase subunit M1: RRM1 (116232705); ribonucleoside-diphosphate reductase subunit M2: RRM2B (116227540), RRM2 (116240611).
(2) dADP <=> dATP. ATP + dADP <=> ADP + dATP (R01137, EC 2.7.4.6). Catalysed by nucleoside-diphosphate kinase: NME3 (116230290), NME4 (116230292), 116232403, 116232404, NME6 (116238653), NME7 (116242439); adenylate/nucleoside-diphosphate kinase: AK9 (116240769).
(3) New starting compound: GDP => dGDP. dGDP + Thioredoxin disulfide + H2O <=> GDP + Thioredoxin (R02019, EC 1.17.4.1). Catalysed by ribonucleoside-diphosphate reductase subunit M1: RRM1; ribonucleoside-diphosphate reductase subunit M2: RRM2B, RRM2.
(4) dGDP <=> dGTP. ATP + dGDP <=> ADP + dGTP (R01857, EC 2.7.4.6). Catalysed by nucleoside-diphosphate kinase: NME3, NME4, 116232403, 116232404, NME6, NME7; adenylate/nucleoside-diphosphate kinase: AK9.
(5) New starting compound: CDP => dCDP. dCDP + Thioredoxin disulfide + H2O <=> Thioredoxin + CDP (R02024, EC 1.17.4.1). Catalysed by ribonucleoside-diphosphate reductase subunit M1: RRM1; ribonucleoside-diphosphate reductase subunit M2: RRM2B, RRM2.
(6) dCDP <=> dCTP. ATP + dCDP <=> ADP + dCTP (R02326, EC 2.7.4.6). Catalysed by nucleoside-diphosphate kinase: NME3, NME4, 116232403, 116232404, NME6, NME7; adenylate/nucleoside-diphosphate kinase: AK9.
(7) New starting compound: UDP <=> dUDP. dUDP + Thioredoxin disulfide + H2O <=> Thioredoxin + UDP (R02018, EC 1.17.4.1). Catalysed by ribonucleoside-diphosphate reductase subunit M1: RRM1; ribonucleoside-diphosphate reductase subunit M2: RRM2B, RRM2.
(8) dUDP <=> dUTP. ATP + dUDP <=> ADP + dUTP (R02331, EC 2.7.4.6). Catalysed by nucleoside-diphosphate kinase: NME3, NME4, 116232403, 116232404, NME6, NME7; adenylate/nucleoside-diphosphate kinase: AK9.

[Reaction sequence 2]
(1) AMP => IMP. AMP + H2O <=> IMP + Ammonia (R00181, EC 3.5.4.6). Catalysed by AMP deaminase: AMPD1 (116236991), AMPD2 (116238752), AMPD3 (116243043).
(2) IMP => Inosine. IMP + H2O <=> Inosine + Orthophosphate (R01126, EC 3.1.3.5). Catalysed by 5'-nucleotidase: NT5C1A (116229942), 116231320, NT5C2 (116231657), NT5M (116237358), NT5C1B (116240469), 116243050; 5'-nucleotidase: NT5E (116240721).
(3) From the substrate of step 1: AMP => Adenosine. AMP + H2O <=> Adenosine + Orthophosphate (R00183, EC 3.1.3.5). Catalysed by 5'-nucleotidase: NT5C1A, 116231320, NT5C2, NT5M, NT5C1B, 116243050; 5'-nucleotidase: NT5E.
(4) Adenosine => Inosine. Adenosine + H2O <=> Inosine + Ammonia (R01560, EC 3.5.4.4). Catalysed by adenosine deaminase: ADA (116227487); purine-nucleoside/S-methyl-5'-thioadenosine phosphorylase / adenosine deaminase: LACC1 (116244166); adenosine deaminase CECR1: ADA2 (116226871).
(5) Inosine <=> Hypoxanthine. Inosine + Orthophosphate <=> Hypoxanthine + alpha-D-Ribose 1-phosphate (R01863, EC 2.4.2.1). Catalysed by purine-nucleoside phosphorylase: PNP (116243882); purine-nucleoside/S-methyl-5'-thioadenosine phosphorylase / adenosine deaminase: LACC1.
(6) Hypoxanthine => Xanthine. Hypoxanthine + NAD+ + H2O <=> Xanthine + NADH + H+ (R01768, EC 1.17.1.4). Catalysed by xanthine dehydrogenase/oxidase: XDH (116235286). Alternatively: Hypoxanthine + Oxygen + H2O <=> Xanthine + Hydrogen peroxide (R01769, EC 1.17.3.2). Catalysed by xanthine dehydrogenase/oxidase: XDH.
(7) Xanthine => Urate. Xanthine + NAD+ + H2O <=> Urate + NADH + H+ (R02103, EC 1.17.1.4). Catalysed by xanthine dehydrogenase/oxidase: XDH. Alternatively: Xanthine + H2O + Oxygen <=> Urate + Hydrogen peroxide (R02107, EC 1.17.3.2). Catalysed by xanthine dehydrogenase/oxidase: XDH.

[Reaction sequence 3]
(1) UDP <=> dUDP. Reaction R02018 (RRM1, RRM2B, RRM2), as in step 7 of reaction sequence 1.
(2) dUDP <=> dUTP. Reaction R02331 (NME3, NME4, 116232403, 116232404, NME6, NME7, AK9), as in step 8 of reaction sequence 1.
(3) dUTP => dUMP. dUTP + H2O <=> dUMP + Diphosphate (R02100, EC 3.6.1.23). Catalysed by dUTP diphosphatase: DUT (116225311).
(4) dUMP => dTMP. dUMP + 5,10-Methylenetetrahydrofolate <=> Dihydrofolate + dTMP (R02101, EC 2.1.1.45). Catalysed by thymidylate synthase: TYMS (116242204).
(5) dTMP => dTDP. ATP + dTMP <=> ADP + dTDP (R02094, EC 2.7.4.9). Catalysed by dTMP kinase: DTYMK (116230992).
(6) dTDP <=> dTTP. ATP + dTDP <=> ADP + dTTP (R02093, EC 2.7.4.6). Catalysed by nucleoside-diphosphate kinase: NME3, NME4, 116232403, 116232404, NME6, NME7; adenylate/nucleoside-diphosphate kinase: AK9.

[Reaction sequence 4]
(1) IMP => N6-(1,2-Dicarboxyethyl)-AMP. GTP + IMP + L-Aspartate <=> GDP + Orthophosphate + N6-(1,2-Dicarboxyethyl)-AMP (R01135, EC 6.3.4.4). Catalysed by adenylosuccinate synthase: ADSS2 (116228681), ADSS1 (116228801).
(2) N6-(1,2-Dicarboxyethyl)-AMP => AMP. N6-(1,2-Dicarboxyethyl)-AMP <=> Fumarate + AMP (R01083, EC 4.3.2.2). Catalysed by adenylosuccinate lyase: ADSL (116233373).
(3) AMP <=> ADP. ATP + AMP <=> 2 ADP (R00127, EC 2.7.4.3). Catalysed by adenylate kinase: AK7 (116228869), AK2 (116229951), AK5 (116233638), AK1 (116234194), AK8 (116234281), AK4 (116235615); adenylate kinase: AK6 (116235321); adenylate/nucleoside-diphosphate kinase: AK9. Alternatively: Nucleoside triphosphate + AMP <=> NDP + ADP (R00333, EC 2.7.4.10). Catalysed by nucleoside-triphosphate--adenylate kinase: AK3 (116237164).
(4) ADP <=> ATP. ATP + NDP <=> ADP + Nucleoside triphosphate (R00331, EC 2.7.4.6). Catalysed by nucleoside-diphosphate kinase: NME3, NME4, 116232403, 116232404, NME6, NME7; adenylate/nucleoside-diphosphate kinase: AK9.

[Reaction sequence 5]
(1) IMP => Xanthosine 5'-phosphate. IMP + NAD+ + H2O <=> Xanthosine 5'-phosphate + NADH + H+ (R01130, EC 1.1.1.205). Catalysed by IMP dehydrogenase: IMPDH2 (116237464).
(2) Xanthosine 5'-phosphate => GMP. ATP + Xanthosine 5'-phosphate + Ammonia <=> AMP + Diphosphate + GMP (R01230, EC 6.3.5.2). Catalysed by GMP synthase (glutamine-hydrolysing): GMPS (116235461). Alternatively: ATP + Xanthosine 5'-phosphate + L-Glutamine + H2O <=> AMP + Diphosphate + GMP + L-Glutamate (R01231, EC 6.3.5.2). Catalysed by GMP synthase (glutamine-hydrolysing): GMPS.
(3) GMP <=> GDP. ATP + GMP <=> ADP + GDP (R00332, EC 2.7.4.8). Catalysed by guanylate kinase: GUK1 (116238300).
(4) GDP <=> GTP. ATP + GDP <=> ADP + GTP (R00330, EC 2.7.4.6). Catalysed by nucleoside-diphosphate kinase: NME3, NME4, 116232403, 116232404, NME6, NME7; adenylate/nucleoside-diphosphate kinase: AK9.

[Reaction sequence 6]
(1) UMP <=> UDP. ATP + UMP <=> ADP + UDP (R00158, EC 2.7.4.14). Catalysed by UMP-CMP kinase: CMPK1 (116234450); UMP-CMP kinase 2, mitochondrial: CMPK2 (116240577).
(2) UDP <=> UTP. ATP + UDP <=> ADP + UTP (R00156, EC 2.7.4.6). Catalysed by nucleoside-diphosphate kinase: NME3, NME4, 116232403, 116232404, NME6, NME7; adenylate/nucleoside-diphosphate kinase: AK9.
(3) UTP => CTP. ATP + UTP + Ammonia <=> ADP + Orthophosphate + CTP (R00571, EC 6.3.4.2). Catalysed by CTP synthase: CTPS1 (116230136), CTPS2 (116230725). Alternatively: ATP + UTP + L-Glutamine + H2O <=> ADP + Orthophosphate + CTP + L-Glutamate (R00573, EC 6.3.4.2). Catalysed by CTP synthase: CTPS1, CTPS2.
(4) CTP <=> CDP. ATP + CDP <=> ADP + CTP (R00570, EC 2.7.4.6). Catalysed by nucleoside-diphosphate kinase: NME3, NME4, 116232403, 116232404, NME6, NME7; adenylate/nucleoside-diphosphate kinase: AK9.

[Reaction sequence 7]
(1) GMP => Guanosine. GMP + H2O <=> Guanosine + Orthophosphate (R01227, EC 3.1.3.5). Catalysed by 5'-nucleotidase: NT5C1A, 116231320, NT5C2, NT5M, NT5C1B, 116243050; 5'-nucleotidase: NT5E.
(2) Guanosine <=> Guanine. Guanosine + Orthophosphate <=> Guanine + alpha-D-Ribose 1-phosphate (R02147, EC 2.4.2.1). Catalysed by purine-nucleoside phosphorylase: PNP; purine-nucleoside/S-methyl-5'-thioadenosine phosphorylase / adenosine deaminase: LACC1.
(3) Guanine => Xanthine. Guanine + H2O <=> Xanthine + Ammonia (R01676, EC 3.5.4.3). Catalysed by guanine deaminase: GDA (116238854).
(4) Xanthine => Urate. Reaction R02103 (XDH), as in step 7 of reaction sequence 2. Alternatively: Reaction R02107 (XDH), as in step 7 of reaction sequence 2.

[Further reactions]
  ADP => AMP. ADP + H2O <=> AMP + Orthophosphate (R00122, EC 3.6.1.5). Catalysed by apyrase: ENTPD3 (116227146), ENTPD1 (116231740), ENTPD8 (116234124), 116234125, 116234420.
  Adenine <=> AMP. AMP + Diphosphate <=> Adenine + 5-Phospho-alpha-D-ribose 1-diphosphate (R00190, EC 2.4.2.7). Catalysed by adenine phosphoribosyltransferase: APRT (116243928).
  Hypoxanthine => IMP. IMP + Diphosphate <=> Hypoxanthine + 5-Phospho-alpha-D-ribose 1-diphosphate (R01132, EC 2.4.2.8). Catalysed by hypoxanthine phosphoribosyltransferase: HPRT1 (116229631), 116243664.
  GDP => GMP. GDP + H2O <=> GMP + Orthophosphate (R00328, EC 3.6.1.5, 3.6.1.6). Catalysed by apyrase: ENTPD3, ENTPD1, ENTPD8, 116234125, 116234420; ectonucleoside triphosphate diphosphohydrolase 5/6: ENTPD5 (116229389), ENTPD6 (116231490); soluble calcium-activated nucleotidase 1: CANT1 (116232535); ectonucleoside triphosphate diphosphohydrolase 4: ENTPD4 (116238379).
  GMP => IMP. IMP + Ammonia + NADP+ <=> GMP + NADPH + H+ (R01134, EC 1.7.1.7). Catalysed by GMP reductase: GMPR (116226475).
  Deoxyguanosine => dGMP. ATP + Deoxyguanosine <=> ADP + dGMP (R01967, EC 2.7.1.113). Catalysed by deoxycitidine/deoxyadenosine/deoxyguanosine kinase: DCK (116231179), 116232174; deoxyguanosine kinase: DGUOK (116234496).
  dGMP => Deoxyguanosine. dGMP + H2O <=> Deoxyguanosine + Orthophosphate (R01968, EC 3.1.3.5, 3.1.3.89). Catalysed by 5'-nucleotidase: NT5C1A, 116231320, NT5C2, NT5M, NT5C1B, 116243050; 5'-deoxynucleotidase: HDDC2 (116240606); 5'-nucleotidase: NT5E.
  Deoxyguanosine <=> Guanine. Deoxyguanosine + Orthophosphate <=> Guanine + 2-Deoxy-D-ribose 1-phosphate (R01969, EC 2.4.2.1). Catalysed by purine-nucleoside phosphorylase: PNP.
  Guanine => GMP. GMP + Diphosphate <=> Guanine + 5-Phospho-alpha-D-ribose 1-diphosphate (R01229, EC 2.4.2.8). Catalysed by hypoxanthine phosphoribosyltransferase: HPRT1, 116243664.
  dGMP <=> dGDP. ATP + dGMP <=> ADP + dGDP (R02090, EC 2.7.4.8). Catalysed by guanylate kinase: GUK1.
  CDP => CMP. CDP + H2O <=> CMP + Orthophosphate (R00514, EC 3.6.1.5). Catalysed by apyrase: ENTPD3, ENTPD1, ENTPD8, 116234125, 116234420.
  UMP => Uridine. UMP + H2O <=> Uridine + Orthophosphate (R00963, EC 3.1.3.5). Catalysed by 5'-nucleotidase: NT5C1A, 116231320, NT5C2, NT5M, NT5C1B, 116243050; 5'-nucleotidase: NT5E.
  Uridine => UMP. ATP + Uridine <=> ADP + UMP (R00964, EC 2.7.1.48). Catalysed by uridine kinase: UCKL1 (116226602), UCK2 (116230465), 116230663, UCK1 (116234266).
  Uridine => UMP. GTP + Uridine <=> GDP + UMP (R00968, EC 2.7.1.48). Catalysed by uridine kinase: UCKL1, UCK2, 116230663, UCK1.
  Uridine <=> Uracil. Uridine + Orthophosphate <=> Uracil + alpha-D-Ribose 1-phosphate (R01876, EC 2.4.2.3). Catalysed by uridine phosphorylase: UPP1 (116226335), UPP2 (116227477).
  CMP => Cytidine. CMP + H2O <=> Cytidine + Orthophosphate (R00511, EC 3.1.3.5, 3.1.3.91). Catalysed by 5'-nucleotidase: NT5C1A, 116231320, NT5C2, NT5M, NT5C1B, 116243050; 5'-nucleotidase: NT5E; 7-methylguanosine nucleotidase: NT5C3B (116233557), NT5C3A (116238601).
  Cytidine => CMP. ATP + Cytidine <=> ADP + CMP (R00513, EC 2.7.1.48). Catalysed by uridine kinase: UCKL1, UCK2, 116230663, UCK1.
  CMP <=> CDP. ATP + CMP <=> ADP + CDP (R00512, EC 2.7.4.14). Catalysed by UMP-CMP kinase: CMPK1; UMP-CMP kinase 2, mitochondrial: CMPK2.
  Cytidine => CMP. GTP + Cytidine <=> GDP + CMP (R00517, EC 2.7.1.48). Catalysed by uridine kinase: UCKL1, UCK2, 116230663, UCK1.
  Cytidine => Uridine. Cytidine + H2O <=> Uridine + Ammonia (R01878, EC 3.5.4.5). Catalysed by cytidine deaminase: CDA (116242607).
  dCMP => dUMP. dCMP + H2O <=> dUMP + Ammonia (R01663, EC 3.5.4.12). Catalysed by dCMP deaminase: DCTD (116238015).
  dUMP => dUDP. ATP + dUMP <=> ADP + dUDP (R02098, EC 2.7.4.9). Catalysed by dTMP kinase: DTYMK.
  dUMP => Deoxyuridine. dUMP + H2O <=> Deoxyuridine + Orthophosphate (R02102, EC 3.1.3.5, 3.1.3.89). Catalysed by 5'-nucleotidase: NT5C1A, 116231320, NT5C2, NT5M, NT5C1B, 116243050; 5'-deoxynucleotidase: HDDC2; 5'-nucleotidase: NT5E.
  Deoxyuridine => dUMP. ATP + Deoxyuridine <=> ADP + dUMP (R02099, EC 2.7.1.21). Catalysed by thymidine kinase: TK1 (116232547), TK2 (116243619).
  dCMP => Deoxycytidine. dCMP + H2O <=> Deoxycytidine + Orthophosphate (R01664, EC 3.1.3.5, 3.1.3.89). Catalysed by 5'-nucleotidase: NT5C1A, 116231320, NT5C2, NT5M, NT5C1B, 116243050; 5'-deoxynucleotidase: HDDC2; 5'-nucleotidase: NT5E.
  Deoxycytidine => dCMP. ATP + Deoxycytidine <=> ADP + dCMP (R01666, EC 2.7.1.74). Catalysed by deoxycitidine/deoxyadenosine/deoxyguanosine kinase: DCK, 116232174.
  dCMP <=> dCDP. ATP + dCMP <=> ADP + dCDP (R01665, EC 2.7.4.14). Catalysed by UMP-CMP kinase: CMPK1; UMP-CMP kinase 2, mitochondrial: CMPK2.
  Deoxycytidine => Deoxyuridine. Deoxycytidine + H2O <=> Deoxyuridine + Ammonia (R02485, EC 3.5.4.5). Catalysed by cytidine deaminase: CDA.
  dTMP => Thymidine. dTMP + H2O <=> Thymidine + Orthophosphate (R01569, EC 3.1.3.5, 3.1.3.89). Catalysed by 5'-nucleotidase: NT5C1A, 116231320, NT5C2, NT5M, NT5C1B, 116243050; 5'-deoxynucleotidase: HDDC2; 5'-nucleotidase: NT5E.
  Thymidine => dTMP. ATP + Thymidine <=> ADP + dTMP (R01567, EC 2.7.1.21). Catalysed by thymidine kinase: TK1, TK2.
  dTDP => dTMP. dTDP + H2O <=> dTMP + Orthophosphate (R02092, EC 3.6.1.5). Catalysed by apyrase: ENTPD3, ENTPD1, ENTPD8, 116234125, 116234420.
  dTTP => dTDP. dTTP + H2O <=> dTDP + Orthophosphate (R02095, EC 3.6.1.5). Catalysed by apyrase: ENTPD3, ENTPD1, ENTPD8, 116234125, 116234420.
  dTTP => dTMP. dTTP + H2O <=> dTMP + Diphosphate (R11323, EC 3.6.1.9, 3.6.1.-). Catalysed by ectonucleotide pyrophosphatase/phosphodiesterase family member 1/3: ENPP3 (116240226), ENPP1 (116240237); putative bifunctional nucleoside triphosphate pyrophosphatase / methyltransferase: ASMTL (116230786).
  Adenosine <=> AMP. ATP + Adenosine <=> ADP + AMP (R00185, EC 2.7.1.20). Catalysed by adenosine kinase: ADK (116235079).
  Adenosine <=> Adenine. Adenosine + Orthophosphate <=> Adenine + alpha-D-Ribose 1-phosphate (R01561, EC 2.4.2.1). Catalysed by purine-nucleoside phosphorylase: PNP; purine-nucleoside/S-methyl-5'-thioadenosine phosphorylase / adenosine deaminase: LACC1.
  Xanthine => Xanthosine 5'-phosphate. Xanthosine 5'-phosphate + Diphosphate <=> Xanthine + 5-Phospho-alpha-D-ribose 1-diphosphate (R02142, EC 2.4.2.8). Catalysed by hypoxanthine phosphoribosyltransferase: HPRT1, 116243664.
  Xanthosine 5'-phosphate => Xanthosine. Xanthosine 5'-phosphate + H2O <=> Xanthosine + Orthophosphate (R02719, EC 3.1.3.5). Catalysed by 5'-nucleotidase: NT5C1A, 116231320, NT5C2, NT5M, NT5C1B, 116243050; 5'-nucleotidase: NT5E.
  Xanthosine <=> Xanthine. Xanthosine + Orthophosphate <=> Xanthine + alpha-D-Ribose 1-phosphate (R02297, EC 2.4.2.1). Catalysed by purine-nucleoside phosphorylase: PNP.
  ATP => ADP. ATP + H2O <=> ADP + Orthophosphate (R00086, EC 3.6.1.15, 3.6.1.5, 3.6.1.-). Catalysed by adenosinetriphosphatase: ENTPD2 (116234103); apyrase: ENTPD3, ENTPD1, ENTPD8, 116234125, 116234420; nucleoside-triphosphatase: NTPCR (116228175).
  ATP => AMP. ATP + H2O <=> AMP + Diphosphate (R00087, EC 3.6.1.9). Catalysed by ectonucleotide pyrophosphatase/phosphodiesterase family member 1/3: ENPP3, ENPP1.
  GTP => GDP. GTP + H2O <=> GDP + Orthophosphate (R00335, EC 3.6.1.5). Catalysed by apyrase: ENTPD3, ENTPD1, ENTPD8, 116234125, 116234420.
  GTP => GMP. GTP + H2O <=> GMP + Diphosphate (R00426, EC 3.6.1.9). Catalysed by ectonucleotide pyrophosphatase/phosphodiesterase family member 1/3: ENPP3, ENPP1.
  UTP => UDP. UTP + H2O <=> UDP + Orthophosphate (R00159, EC 3.6.1.5). Catalysed by apyrase: ENTPD3, ENTPD1, ENTPD8, 116234125, 116234420.
  UTP => UMP. UTP + H2O <=> UMP + Diphosphate (R00662, EC 3.6.1.9, 3.6.1.-). Catalysed by ectonucleotide pyrophosphatase/phosphodiesterase family member 1/3: ENPP3, ENPP1; putative bifunctional nucleoside triphosphate pyrophosphatase / methyltransferase: ASMTL.
  CTP => CMP. CTP + H2O <=> CMP + Diphosphate (R00515, EC 3.6.1.9, 3.6.1.-). Catalysed by ectonucleotide pyrophosphatase/phosphodiesterase family member 1/3: ENPP3, ENPP1; putative bifunctional nucleoside triphosphate pyrophosphatase / methyltransferase: ASMTL.
  CTP => CDP. CTP + H2O <=> CDP + Orthophosphate (R00569, EC 3.6.1.5). Catalysed by apyrase: ENTPD3, ENTPD1, ENTPD8, 116234125, 116234420.
  XTP => Xanthosine 5'-phosphate. XTP + H2O <=> Xanthosine 5'-phosphate + Diphosphate (R02720, EC 3.6.1.66). Catalysed by XTP/dITP diphosphohydrolase: ITPA (116230496).
  dIDP <=> dITP. ATP + dIDP <=> ADP + dITP (R03530, EC 2.7.4.6). Catalysed by nucleoside-diphosphate kinase: NME3, NME4, 116232403, 116232404, NME6, NME7; adenylate/nucleoside-diphosphate kinase: AK9.
  dITP => 2'-Deoxyinosine 5'-phosphate. dITP + H2O <=> 2'-Deoxyinosine 5'-phosphate + Diphosphate (R03531, EC 3.6.1.66). Catalysed by XTP/dITP diphosphohydrolase: ITPA.
  2'-Deoxyinosine 5'-phosphate => Deoxyinosine. 2'-Deoxyinosine 5'-phosphate + H2O <=> Deoxyinosine + Orthophosphate (R12958, EC 3.1.3.5, 3.1.3.89). Catalysed by 5'-nucleotidase: NT5C1A, 116231320, NT5C2, NT5M, NT5C1B, 116243050; 5'-deoxynucleotidase: HDDC2; 5'-nucleotidase: NT5E.
  Deoxyinosine <=> Hypoxanthine. Deoxyinosine + Orthophosphate <=> Hypoxanthine + 2-Deoxy-D-ribose 1-phosphate (R02748, EC 2.4.2.1). Catalysed by purine-nucleoside phosphorylase: PNP.
  dIDP => 2'-Deoxyinosine 5'-phosphate. dIDP + H2O <=> 2'-Deoxyinosine 5'-phosphate + Orthophosphate (R10235, EC 3.6.1.64). Catalysed by U8 snoRNA-decapping enzyme: 116240186.
  ITP => IDP. ITP + H2O <=> IDP + Orthophosphate (R00719, EC 3.6.1.5). Catalysed by apyrase: ENTPD3, ENTPD1, ENTPD8, 116234125, 116234420.
  IDP <=> ITP. ATP + IDP <=> ADP + ITP (R00722, EC 2.7.4.6). Catalysed by nucleoside-diphosphate kinase: NME3, NME4, 116232403, 116232404, NME6, NME7; adenylate/nucleoside-diphosphate kinase: AK9.
  IDP => IMP. IDP + H2O <=> IMP + Orthophosphate (R00961, EC 3.6.1.5, 3.6.1.6, 3.6.1.64). Catalysed by apyrase: ENTPD3, ENTPD1, ENTPD8, 116234125, 116234420; ectonucleoside triphosphate diphosphohydrolase 5/6: ENTPD5, ENTPD6; soluble calcium-activated nucleotidase 1: CANT1; ectonucleoside triphosphate diphosphohydrolase 4: ENTPD4; U8 snoRNA-decapping enzyme: 116240186.
  dAMP <=> dADP. ATP + dAMP <=> ADP + dADP (R01547, EC 2.7.4.3). Catalysed by adenylate kinase: AK7, AK2, AK5, AK1, AK8, AK4; adenylate kinase: AK6; adenylate/nucleoside-diphosphate kinase: AK9.
  dAMP => Deoxyadenosine. dAMP + H2O <=> Deoxyadenosine + Orthophosphate (R02088, EC 3.1.3.5, 3.1.3.89). Catalysed by 5'-nucleotidase: NT5C1A, 116231320, NT5C2, NT5M, NT5C1B, 116243050; 5'-deoxynucleotidase: HDDC2; 5'-nucleotidase: NT5E.
  Deoxyadenosine => dAMP. ATP + Deoxyadenosine <=> ADP + dAMP (R02089, EC 2.7.1.76). Catalysed by deoxycitidine/deoxyadenosine/deoxyguanosine kinase: DCK, 116232174.
  Deoxyadenosine => Deoxyinosine. Deoxyadenosine + H2O <=> Deoxyinosine + Ammonia (R02556, EC 3.5.4.4). Catalysed by adenosine deaminase: ADA; adenosine deaminase CECR1: ADA2.
  Deoxyadenosine <=> Adenine. Deoxyadenosine + Orthophosphate <=> Adenine + 2-Deoxy-D-ribose 1-phosphate (R02557, EC 2.4.2.1). Catalysed by purine-nucleoside phosphorylase: PNP.

The pathway described above: Nucleotide metabolism - Phasianus colchicus (Ring-necked pheasant)
KEGG pathway pcoc01232
Class: Pathway map

[Modules complete in this genome]
  Adenine ribonucleotide biosynthesis, IMP => ADP,ATP (M00049)
  Guanine ribonucleotide biosynthesis, IMP => GDP,GTP (M00050)
  Pyrimidine ribonucleotide biosynthesis, UMP => UDP/UTP,CDP/CTP (M00052)
  Deoxyribonucleotide biosynthesis, ADP/GDP/CDP/UDP => dATP/dGTP/dCTP/dUTP (M00053)
  Pyrimidine deoxyribonucleotide biosynthesis, UDP => dTTP (M00938)
  Guanine ribonucleotide degradation, GMP => Urate (M00959)
  Adenine ribonucleotide degradation, AMP => Urate (M00958)
